Pathway: Carbon metabolism - Methylococcus geothermalis
KEGG pathway metu01200
Organism: Methylococcus geothermalis (Prokaryotes > Bacteria > other Gammaproteobacteria > Methylococcus)
The steps and any description are KEGG's general ones. This genome's genes are matched to them by orthology.
Only part of this genome's gene assignments is listed here.
Class: Pathway map

Carbon metabolism is the most basic aspect of life. This map presents an overall view of central carbon metabolism, where the number of carbons is shown for each compound denoted by a circle, excluding a cofactor (CoA, CoM, THF, or THMPT) that is replaced by an asterisk. The map contains carbon utilization pathways of glycolysis (map00010), pentose phosphate pathway (map00030), and citrate cycle (map00020), and six known carbon fixation pathways (map00710 and map00720) as well as some pathways of methane metabolism (map00680). The six carbon fixation pathways are: (1) reductive pentose phosphate cycle (Calvin cycle) in plants and cyanobacteria that perform oxygenic photosynthesis, (2) reductive citrate cycle in photosynthetic green sulfur bacteria and some chemolithoautotrophs, (3) 3-hydroxypropionate bi-cycle in photosynthetic green nonsulfur bacteria, two variants of 4-hydroxybutyrate pathways in Crenarchaeota called (4) hydroxypropionate-hydroxybutyrate cycle and (5) dicarboxylate-hydroxybutyrate cycle, and (6) reductive acetyl-CoA pathway in methanogenic bacteria.

Pentose phosphate pathway (Pentose phosphate cycle) (module M00004, complete in this genome)
1) beta-D-Glucose 6-phosphate => D-Glucono-1,5-lactone 6-phosphate. beta-D-Glucose 6-phosphate + NADP+ <=> D-Glucono-1,5-lactone 6-phosphate + NADPH + H+ (R02736, EC 1.1.1.363, 1.1.1.49). Catalysed by glucose-6-phosphate 1-dehydrogenase: zwf (GNH96_02490), GNH96_03305, GNH96_12900, zwf (GNH96_13850). Alternatively: beta-D-Glucose 6-phosphate + NAD+ <=> D-Glucono-1,5-lactone 6-phosphate + NADH + H+ (R10907, EC 1.1.1.363). Catalysed by glucose-6-phosphate 1-dehydrogenase: zwf, GNH96_03305, GNH96_12900.
2) D-Glucono-1,5-lactone 6-phosphate => 6-Phospho-D-gluconate. D-Glucono-1,5-lactone 6-phosphate + H2O <=> 6-Phospho-D-gluconate (R02035, EC 3.1.1.31). Catalysed by 6-phosphogluconolactonase: pgl (GNH96_02485), pgl (GNH96_03310); 6-phosphogluconolactonase: GNH96_11720.
3) 6-Phospho-D-gluconate => D-Ribulose 5-phosphate. 6-Phospho-D-gluconate + NADP+ <=> D-Ribulose 5-phosphate + CO2 + NADPH + H+ (R01528, EC 1.1.1.44). Catalysed by 6-phosphogluconate dehydrogenase: gndA (GNH96_08240), gnd (GNH96_12905). Alternatively: 6-Phospho-D-gluconate + NAD+ <=> D-Ribulose 5-phosphate + CO2 + NADH + H+ (R10221, EC 1.1.1.343). Catalysed by 6-phosphogluconate dehydrogenase: gndA, gnd.
4) D-Ribulose 5-phosphate <=> D-Xylulose 5-phosphate (R01529, EC 5.1.3.1). Catalysed by ribulose-phosphate 3-epimerase: GNH96_05090.
5) From the product of step 3: D-Ribulose 5-phosphate <=> D-Ribose 5-phosphate. D-Ribose 5-phosphate <=> D-Ribulose 5-phosphate (R01056, EC 5.3.1.6). Catalysed by ribose 5-phosphate isomerase A: rpiA (GNH96_01585); ribose 5-phosphate isomerase B: rpiB (GNH96_02550).
6) D-Ribose 5-phosphate + D-Xylulose 5-phosphate <=> Sedoheptulose 7-phosphate + D-Glyceraldehyde 3-phosphate. Sedoheptulose 7-phosphate + D-Glyceraldehyde 3-phosphate <=> D-Ribose 5-phosphate + D-Xylulose 5-phosphate (R01641, EC 2.2.1.1). Catalysed by transketolase: tkt (GNH96_02020), tkt (GNH96_02050).
7) Sedoheptulose 7-phosphate + D-Glyceraldehyde 3-phosphate <=> D-Erythrose 4-phosphate + D-Fructose 6-phosphate (R08575, EC 2.2.1.2). Catalysed by transaldolase: GNH96_02045.
8) D-Erythrose 4-phosphate + D-Xylulose 5-phosphate <=> D-Fructose 6-phosphate + D-Glyceraldehyde 3-phosphate. D-Fructose 6-phosphate + D-Glyceraldehyde 3-phosphate <=> D-Erythrose 4-phosphate + D-Xylulose 5-phosphate (R01067, EC 2.2.1.1). Catalysed by transketolase: tkt.
9) D-Fructose 6-phosphate <=> alpha-D-Glucose 6-phosphate. alpha-D-Glucose 6-phosphate <=> D-Fructose 6-phosphate (R13199, EC 5.3.1.9). Catalysed by glucose-6-phosphate isomerase: GNH96_09860.
10) alpha-D-Glucose 6-phosphate <=> beta-D-Glucose 6-phosphate (R02739, EC 5.3.1.9). Catalysed by glucose-6-phosphate isomerase: GNH96_09860.

Glycolysis (Embden-Meyerhof pathway), glucose => pyruvate (module M00001, complete in this genome)
1) alpha-D-Glucose => alpha-D-Glucose 6-phosphate. ATP + alpha-D-Glucose <=> ADP + alpha-D-Glucose 6-phosphate (R01786, EC 2.7.1.2). Catalysed by glucokinase: glk (GNH96_11585).
2) alpha-D-Glucose 6-phosphate <=> D-Fructose 6-phosphate. Reaction R13199 (GNH96_09860), as in step 9 of module M00004.
3) D-Fructose 6-phosphate => D-Fructose 1,6-bisphosphate. ATP + D-Fructose 6-phosphate <=> ADP + D-Fructose 1,6-bisphosphate (R00756, EC 2.7.1.11). Catalysed by ATP-dependent phosphofructokinase / diphosphate-dependent phosphofructokinase: GNH96_09880.
4) D-Fructose 1,6-bisphosphate <=> Glycerone phosphate + D-Glyceraldehyde 3-phosphate (R01068, EC 4.1.2.13). Catalysed by fructose-bisphosphate aldolase, class II: GNH96_02025, GNH96_02055.
5) Glycerone phosphate <=> D-Glyceraldehyde 3-phosphate. D-Glyceraldehyde 3-phosphate <=> Glycerone phosphate (R01015, EC 5.3.1.1). Catalysed by triosephosphate isomerase (TIM): GNH96_06015.
6) D-Glyceraldehyde 3-phosphate <=> 3-Phospho-D-glyceroyl phosphate. D-Glyceraldehyde 3-phosphate + Orthophosphate + NAD+ <=> 3-Phospho-D-glyceroyl phosphate + NADH + H+ (R01061, EC 1.2.1.12). Catalysed by glyceraldehyde 3-phosphate dehydrogenase (phosphorylating): gap (GNH96_00115).
7) 3-Phospho-D-glyceroyl phosphate <=> 3-Phospho-D-glycerate. ATP + 3-Phospho-D-glycerate <=> ADP + 3-Phospho-D-glyceroyl phosphate (R01512, EC 2.7.2.3). Catalysed by phosphoglycerate kinase: pgk (GNH96_07040).
8) 3-Phospho-D-glycerate <=> 2-Phospho-D-glycerate. 2-Phospho-D-glycerate <=> 3-Phospho-D-glycerate (R01518, EC 5.4.2.12). Catalysed by 2,3-bisphosphoglycerate-independent phosphoglycerate mutase: GNH96_04250.
9) 2-Phospho-D-glycerate <=> Phosphoenolpyruvate. 2-Phospho-D-glycerate <=> Phosphoenolpyruvate + H2O (R00658, EC 4.2.1.11). Catalysed by enolase 1/2/3: GNH96_11665, GNH96_15580.
10) Phosphoenolpyruvate => Pyruvate. ATP + Pyruvate <=> ADP + Phosphoenolpyruvate (R00200, EC 2.7.1.40). Catalysed by pyruvate kinase: pyk (GNH96_00110).

Citrate cycle (TCA cycle, Krebs cycle) (module M00009, complete in this genome)
1) Acetyl-CoA + Oxaloacetate <=> Citrate. Citrate + CoA <=> Acetyl-CoA + H2O + Oxaloacetate (R00351, EC 2.3.3.1). Catalysed by citrate synthase: GNH96_04795.
2) Citrate => Isocitrate. Citrate <=> cis-Aconitate + H2O (R01325, EC 4.2.1.3). Catalysed by aconitate hydratase 2 / 2-methylisocitrate dehydratase: acnB (GNH96_05500). Then: Isocitrate <=> cis-Aconitate + H2O (R01900, EC 4.2.1.3). Catalysed by aconitate hydratase 2 / 2-methylisocitrate dehydratase: acnB. Alternatively: Citrate <=> Isocitrate (R01324, EC 4.2.1.3). Catalysed by aconitate hydratase 2 / 2-methylisocitrate dehydratase: acnB.
3) Isocitrate <=> 2-Oxoglutarate. Isocitrate + NAD+ <=> 2-Oxoglutarate + CO2 + NADH + H+ (R00709, EC 1.1.1.41). Catalysed by isocitrate dehydrogenase (NAD+): GNH96_02175.
4) 2-Oxoglutarate + Enzyme N6-(lipoyl)lysine => [Dihydrolipoyllysine-residue succinyltransferase] S-succinyldihydrolipoyllysine. 2-Oxoglutarate + Thiamin diphosphate <=> 3-Carboxy-1-hydroxypropyl-ThPP + CO2 (R00621, EC 1.2.4.2). Catalysed by 2-oxoglutarate dehydrogenase E1 component: GNH96_08230. Then: 3-Carboxy-1-hydroxypropyl-ThPP + Enzyme N6-(lipoyl)lysine <=> [Dihydrolipoyllysine-residue succinyltransferase] S-succinyldihydrolipoyllysine + Thiamin diphosphate (R03316, EC 1.2.4.2). Catalysed by 2-oxoglutarate dehydrogenase E1 component: GNH96_08230. Alternatively: 2-Oxoglutarate + Enzyme N6-(lipoyl)lysine <=> [Dihydrolipoyllysine-residue succinyltransferase] S-succinyldihydrolipoyllysine + CO2 (R01700, EC 1.2.4.2). Catalysed by 2-oxoglutarate dehydrogenase E1 component: GNH96_08230.
5) [Dihydrolipoyllysine-residue succinyltransferase] S-succinyldihydrolipoyllysine => Succinyl-CoA + Enzyme N6-(dihydrolipoyl)lysine. Succinyl-CoA + Enzyme N6-(dihydrolipoyl)lysine <=> CoA + [Dihydrolipoyllysine-residue succinyltransferase] S-succinyldihydrolipoyllysine (R02570, EC 2.3.1.61). Catalysed by 2-oxoglutarate dehydrogenase E2 component (dihydrolipoamide succinyltransferase): odhB (GNH96_08225).
6) Enzyme N6-(dihydrolipoyl)lysine => Enzyme N6-(lipoyl)lysine. Enzyme N6-(dihydrolipoyl)lysine + NAD+ <=> Enzyme N6-(lipoyl)lysine + NADH + H+ (R07618, EC 1.8.1.4). Catalysed by dihydrolipoyl dehydrogenase: lpdA (GNH96_01150).
7) Succinyl-CoA <=> Succinate. ATP + Succinate + CoA <=> ADP + Orthophosphate + Succinyl-CoA (R00405, EC 6.2.1.5). Catalysed by succinyl-CoA synthetase alpha subunit: sucD (GNH96_08530), sucD (GNH96_10420); succinyl-CoA synthetase beta subunit: sucC (GNH96_08525).
8) Succinate <=> Fumarate. Quinone + Succinate <=> Hydroquinone + Fumarate (R02164, EC 1.3.5.1). Catalysed by succinate dehydrogenase flavoprotein subunit: GNH96_07585; succinate dehydrogenase iron-sulfur subunit: sdhB (GNH96_07630); succinate dehydrogenase cytochrome b subunit: sdhC (GNH96_07595); succinate dehydrogenase membrane anchor subunit: sdhD (GNH96_07590).
9) Fumarate <=> (S)-Malate. (S)-Malate <=> Fumarate + H2O (R01082, EC 4.2.1.2). Catalysed by fumarate hydratase, class II: GNH96_07625.
10) (S)-Malate <=> Oxaloacetate. (S)-Malate + NAD+ <=> Oxaloacetate + NADH + H+ (R00342, EC 1.1.1.37). Catalysed by malate dehydrogenase: GNH96_15125.

Formaldehyde assimilation, ribulose monophosphate pathway (module M00345, complete in this genome)
1) D-Ribulose 5-phosphate + Formaldehyde <=> D-arabino-Hex-3-ulose 6-phosphate (R05338, EC 4.1.2.43). Catalysed by 3-hexulose-6-phosphate synthase: hxlA (GNH96_02035), hxlA (GNH96_02065); 3-hexulose-6-phosphate synthase / 6-phospho-3-hexuloisomerase: hxlA (GNH96_04130).
2) D-arabino-Hex-3-ulose 6-phosphate <=> D-Fructose 6-phosphate (R05339, EC 5.3.1.27). Catalysed by 6-phospho-3-hexuloisomerase: hxlB (GNH96_02040), hxlB (GNH96_02070); 3-hexulose-6-phosphate synthase / 6-phospho-3-hexuloisomerase: hxlA.
3) D-Fructose 6-phosphate => D-Fructose 1,6-bisphosphate. Reaction R00756 (GNH96_09880), as in step 3 of module M00001.
4) D-Fructose 1,6-bisphosphate <=> D-Glyceraldehyde 3-phosphate. Reaction R01068 (GNH96_02025, GNH96_02055), as in step 4 of module M00001.

Entner-Doudoroff pathway, glucose-6P => glyceraldehyde-3P + pyruvate (module M00008, complete in this genome)
1) beta-D-Glucose 6-phosphate => D-Glucono-1,5-lactone 6-phosphate. Reaction R02736 (zwf, GNH96_03305, GNH96_12900), as in step 1 of module M00004.
2) D-Glucono-1,5-lactone 6-phosphate => 6-Phospho-D-gluconate. Reaction R02035 (pgl, GNH96_11720), as in step 2 of module M00004.
3) 6-Phospho-D-gluconate => 2-Dehydro-3-deoxy-6-phospho-D-gluconate. 6-Phospho-D-gluconate <=> 2-Dehydro-3-deoxy-6-phospho-D-gluconate + H2O (R02036, EC 4.2.1.12). Catalysed by phosphogluconate dehydratase: GNH96_02520.
4) 2-Dehydro-3-deoxy-6-phospho-D-gluconate <=> D-Glyceraldehyde 3-phosphate + Pyruvate (R05605, EC 4.1.2.14). Catalysed by 2-dehydro-3-deoxyphosphogluconate aldolase / (4S)-4-hydroxy-2-oxoglutarate aldolase: eda (GNH96_02525).

Glycine cleavage system (module M00621, complete in this genome)
1) Glycine + Lipoylprotein <=> [Protein]-S8-aminomethyldihydrolipoyllysine + CO2 (R03425, EC 1.4.4.2). Catalysed by glycine cleavage system P protein (glycine dehydrogenase) subunit 1: GNH96_01625; glycine cleavage system P protein (glycine dehydrogenase) subunit 2: GNH96_01630.
2) [Protein]-S8-aminomethyldihydrolipoyllysine + Tetrahydrofolate <=> Dihydrolipoylprotein + 5,10-Methylenetetrahydrofolate + Ammonia (R04125, EC 2.1.2.10). Catalysed by glycine cleavage system T protein (aminomethyltransferase): gcvT (GNH96_01620).
3) Dihydrolipoylprotein => Lipoylprotein. Dihydrolipoylprotein + NAD+ <=> Lipoylprotein + NADH + H+ (R03815, EC 1.8.1.4). Catalysed by dihydrolipoyl dehydrogenase: lpdA.
4) From the substrate of step 2: Glycine + Tetrahydrofolate => Ammonia + 5,10-Methylenetetrahydrofolate. Glycine + Tetrahydrofolate + NAD+ <=> 5,10-Methylenetetrahydrofolate + Ammonia + CO2 + NADH + H+ (R01221, EC 1.4.1.27). Catalysed by glycine cleavage system P protein (glycine dehydrogenase) subunit 1: GNH96_01625; glycine cleavage system P protein (glycine dehydrogenase) subunit 2: GNH96_01630; dihydrolipoyl dehydrogenase: lpdA; glycine cleavage system T protein (aminomethyltransferase): gcvT; glycine cleavage system H protein: gcvH (GNH96_02590).

Serine biosynthesis, glycerate-3P => serine (module M00020, complete in this genome)
1) 3-Phospho-D-glycerate => 3-Phosphonooxypyruvate. 3-Phospho-D-glycerate + NAD+ <=> 3-Phosphonooxypyruvate + NADH + H+ (R01513, EC 1.1.1.95). Catalysed by D-3-phosphoglycerate dehydrogenase / 2-oxoglutarate reductase: GNH96_10605.
2) 3-Phosphonooxypyruvate => O-Phospho-L-serine. O-Phospho-L-serine + 2-Oxoglutarate <=> 3-Phosphonooxypyruvate + L-Glutamate (R04173, EC 2.6.1.52). Catalysed by phosphoserine aminotransferase: serC (GNH96_10610).
3) O-Phospho-L-serine => L-Serine. O-Phospho-L-serine + H2O <=> L-Serine + Orthophosphate (R00582, EC 3.1.3.3). Catalysed by phosphoserine phosphatase: serB (GNH96_09955).

Methane oxidation, methanotroph, methane => formaldehyde (module M00174, complete in this genome)
1) Methane => Methanol. Methane + Oxygen + NADH + H+ <=> Methanol + NAD+ + H2O (R01142, EC 1.14.13.25). Catalysed by methane monooxygenase component A alpha chain: GNH96_11980; methane monooxygenase component A beta chain: GNH96_11975; methane monooxygenase component A gamma chain: GNH96_11965; methane monooxygenase regulatory protein B: GNH96_11970; methane monooxygenase component C: GNH96_11955; methane monooxygenase component D: mmoD (GNH96_11960). Alternatively: Methane + Hydroquinone + Oxygen <=> Methanol + Quinone + H2O (R09518, EC 1.14.18.3). Catalysed by methane monooxygenase subunit A: GNH96_03570, GNH96_09690; methane/ammonia monooxygenase subunit B: GNH96_03575, GNH96_09695; methane/ammonia monooxygenase subunit C: GNH96_01890, GNH96_03565, GNH96_09685.
2) Methanol => Formaldehyde. Methanol + 2 Ferricytochrome cL <=> Formaldehyde + 2 Ferrocytochrome cL + 2 H+ (R01146, EC 1.1.2.7). Catalysed by methanol dehydrogenase (cytochrome c) subunit 1: GNH96_04380; methanol dehydrogenase (cytochrome c) subunit 2: GNH96_04395.

Pyruvate oxidation, pyruvate => acetyl-CoA (module M00307, complete in this genome)
1) Pyruvate + Thiamin diphosphate => 2-(alpha-Hydroxyethyl)thiamine diphosphate. Pyruvate + Thiamin diphosphate <=> 2-(alpha-Hydroxyethyl)thiamine diphosphate + CO2 (R00014, EC 1.2.4.1). Catalysed by pyruvate dehydrogenase E1 component: aceE (GNH96_01140).
2) 2-(alpha-Hydroxyethyl)thiamine diphosphate + Enzyme N6-(lipoyl)lysine <=> [Dihydrolipoyllysine-residue acetyltransferase] S-acetyldihydrolipoyllysine + Thiamin diphosphate (R03270, EC 1.2.4.1). Catalysed by pyruvate dehydrogenase E1 component: aceE.
3) [Dihydrolipoyllysine-residue acetyltransferase] S-acetyldihydrolipoyllysine => Acetyl-CoA + Enzyme N6-(dihydrolipoyl)lysine. Acetyl-CoA + Enzyme N6-(dihydrolipoyl)lysine <=> CoA + [Dihydrolipoyllysine-residue acetyltransferase] S-acetyldihydrolipoyllysine (R02569, EC 2.3.1.12). Catalysed by pyruvate dehydrogenase E2 component (dihydrolipoyllysine-residue acetyltransferase): aceF (GNH96_01145).
Alternative to steps 1-3: Pyruvate => Acetyl-CoA. Pyruvate + CoA + NAD+ <=> Acetyl-CoA + CO2 + NADH + H+ (R00209, EC 1.2.1.104). Catalysed by pyruvate dehydrogenase E1 component: aceE; dihydrolipoyl dehydrogenase: lpdA; pyruvate dehydrogenase E2 component (dihydrolipoyllysine-residue acetyltransferase): aceF. Alternatively: 2 Reduced ferredoxin + Acetyl-CoA + CO2 + 2 H+ <=> 2 Oxidized ferredoxin + Pyruvate + CoA (R01196, EC 1.2.7.1). Catalysed by pyruvate-ferredoxin/flavodoxin oxidoreductase: nifJ (GNH96_04325). Alternatively: Pyruvate + CoA + Oxidized flavodoxin <=> Acetyl-CoA + CO2 + Reduced flavodoxin (R10866, EC 1.2.8.1). Catalysed by pyruvate-ferredoxin/flavodoxin oxidoreductase: nifJ.
4) Enzyme N6-(dihydrolipoyl)lysine => Enzyme N6-(lipoyl)lysine. Reaction R07618 (lpdA), as in step 6 of module M00009.

Cysteine biosynthesis, serine => cysteine (module M00021, complete in this genome)
1) L-Serine => O-Acetyl-L-serine. L-Serine + Acetyl-CoA <=> O-Acetyl-L-serine + CoA (R00586, EC 2.3.1.30). Catalysed by serine O-acetyltransferase: cysE (GNH96_00180), GNH96_06115, cysE (GNH96_10110), GNH96_10690, GNH96_12175.
2) O-Acetyl-L-serine + Hydrogen sulfide => L-Cysteine. O-Acetyl-L-serine + Hydrogen sulfide <=> L-Cysteine + Acetate (R00897, EC 2.5.1.47). Catalysed by cysteine synthase: cysK (GNH96_12885).

Phosphate acetyltransferase-acetate kinase pathway, acetyl-CoA => acetate (module M00579, complete in this genome)
1) Acetyl-CoA <=> Acetyl phosphate. Acetyl-CoA + Orthophosphate <=> CoA + Acetyl phosphate (R00230, EC 2.3.1.8). Catalysed by phosphate acetyltransferase: GNH96_09100.
2) Acetyl phosphate <=> Acetate. ATP + Acetate <=> ADP + Acetyl phosphate (R00315, EC 2.7.2.1). Catalysed by acetate kinase: GNH96_11055.

Reductive pentose phosphate cycle (Calvin cycle) (module M00165, partly present)
1) CO2 + D-Ribulose 1,5-bisphosphate => 3-Phospho-D-glycerate. D-Ribulose 1,5-bisphosphate + CO2 + H2O <=> 2 3-Phospho-D-glycerate (R00024, EC 4.1.1.39). Catalysed by ribulose-bisphosphate carboxylase large chain: GNH96_04105; ribulose-bisphosphate carboxylase small chain: GNH96_04100.
2) 3-Phospho-D-glycerate <=> 3-Phospho-D-glyceroyl phosphate. Reaction R01512 (pgk), as in step 7 of module M00001.
3) 3-Phospho-D-glyceroyl phosphate <=> D-Glyceraldehyde 3-phosphate. Reaction R01061 (gap), as in step 6 of module M00001.
4) D-Glyceraldehyde 3-phosphate <=> Glycerone phosphate. Reaction R01015 (GNH96_06015), as in step 5 of module M00001.
5) D-Glyceraldehyde 3-phosphate + Glycerone phosphate <=> D-Fructose 1,6-bisphosphate. Reaction R01068 (GNH96_02025, GNH96_02055), as in step 4 of module M00001.
6) D-Fructose 1,6-bisphosphate => D-Fructose 6-phosphate. Reaction R00762.
7) D-Fructose 6-phosphate + D-Glyceraldehyde 3-phosphate <=> D-Erythrose 4-phosphate + D-Xylulose 5-phosphate. Reaction R01067 (tkt), as in step 8 of module M00004.
8) D-Erythrose 4-phosphate + Glycerone phosphate => Sedoheptulose 1,7-bisphosphate. Sedoheptulose 1,7-bisphosphate <=> Glycerone phosphate + D-Erythrose 4-phosphate (R01829, EC 4.1.2.13). Catalysed by fructose-bisphosphate aldolase, class II: GNH96_02025, GNH96_02055.
9) From the product of step 7: D-Erythrose 4-phosphate + D-Fructose 6-phosphate <=> Sedoheptulose 7-phosphate + D-Glyceraldehyde 3-phosphate. Reaction R08575 (GNH96_02045), as in step 7 of module M00004.
10) From the product of step 8: Sedoheptulose 1,7-bisphosphate => Sedoheptulose 7-phosphate. Reaction R01845.
11) Sedoheptulose 7-phosphate + D-Glyceraldehyde 3-phosphate <=> D-Ribose 5-phosphate + D-Xylulose 5-phosphate. Reaction R01641 (tkt), as in step 6 of module M00004.
12) D-Ribose 5-phosphate <=> D-Ribulose 5-phosphate. Reaction R01056 (rpiA, rpiB), as in step 5 of module M00004.
13) From the product of step 11: D-Xylulose 5-phosphate <=> D-Ribulose 5-phosphate. Reaction R01529 (GNH96_05090), as in step 4 of module M00004.
14) D-Ribulose 5-phosphate => D-Ribulose 1,5-bisphosphate. Reaction R01523.

Photorespiration (module M00532, partly present)
1) D-Ribulose 1,5-bisphosphate => 2-Phosphoglycolate + 3-Phospho-D-glycerate. D-Ribulose 1,5-bisphosphate + Oxygen <=> 3-Phospho-D-glycerate + 2-Phosphoglycolate (R03140, EC 4.1.1.39). Catalysed by ribulose-bisphosphate carboxylase large chain: GNH96_04105; ribulose-bisphosphate carboxylase small chain: GNH96_04100.
2) 2-Phosphoglycolate => Glycolate. Reaction R01334.
3) Glycolate + Oxygen => Glyoxylate + Hydrogen peroxide. Reaction R00475.
4) Hydrogen peroxide => Oxygen. Reaction R00009.
5) From the product of step 3: Glyoxylate + L-Glutamate => 2-Oxoglutarate + Glycine. Glycine + 2-Oxoglutarate <=> Glyoxylate + L-Glutamate (R00372, EC 2.6.1.44). Catalysed by alanine-glyoxylate transaminase / serine-glyoxylate transaminase / serine-pyruvate transaminase: GNH96_10545.
Alternative to step 5: Glyoxylate => Glycine. L-Alanine + Glyoxylate <=> Pyruvate + Glycine (R00369, EC 2.6.1.44). Catalysed by alanine-glyoxylate transaminase / serine-glyoxylate transaminase / serine-pyruvate transaminase: GNH96_10545.
6) Glycine => L-Serine. 5,10-Methylenetetrahydrofolate + Glycine + H2O <=> Tetrahydrofolate + L-Serine (R00945, EC 2.1.2.1). Catalysed by glycine hydroxymethyltransferase: GNH96_07375.
7) L-Serine + Glyoxylate <=> Hydroxypyruvate + Glycine (R00588, EC 2.6.1.45). Catalysed by alanine-glyoxylate transaminase / serine-glyoxylate transaminase / serine-pyruvate transaminase: GNH96_10545.
8) Hydroxypyruvate => D-Glycerate. Reaction R01388 or R01392.
9) D-Glycerate => 3-Phospho-D-glycerate. ATP + D-Glycerate <=> ADP + 3-Phospho-D-glycerate (R01514, EC 2.7.1.31). Catalysed by D-glycerate 3-kinase: GNH96_10555.
10) From the product of step 7: Glycine => Ammonia. Reaction R01221 (GNH96_01625, GNH96_01630, lpdA, gcvT, gcvH), as in step 4 of module M00621.

Formaldehyde assimilation, serine pathway (module M00346, partly present)
1) Glycine => L-Serine. Reaction R00945 (GNH96_07375), as in step 6 of module M00532.
2) L-Serine => Hydroxypyruvate. Reaction R00588 (GNH96_10545), as in step 7 of module M00532.
3) Hydroxypyruvate => D-Glycerate. Reaction R01388.
4) D-Glycerate => 2-Phospho-D-glycerate. Reaction R08572.
5) 2-Phospho-D-glycerate <=> Phosphoenolpyruvate. Reaction R00658 (GNH96_11665, GNH96_15580), as in step 9 of module M00001.
6) Phosphoenolpyruvate => Oxaloacetate. Reaction R00345.
7) Oxaloacetate <=> (S)-Malate. Reaction R00342 (GNH96_15125), as in step 10 of module M00009.
8) (S)-Malate => L-Malyl-CoA. ATP + (S)-Malate + CoA <=> ADP + Orthophosphate + L-Malyl-CoA (R01256, EC 6.2.1.9). Catalysed by malate-CoA ligase subunit beta: sucC (GNH96_10425).
9) L-Malyl-CoA <=> Glyoxylate. L-Malyl-CoA <=> Acetyl-CoA + Glyoxylate (R00473, EC 4.1.3.24). Catalysed by malyl-CoA/(S)-citramalyl-CoA lyase: GNH96_10430.
10) Glyoxylate => Glycine. Reaction R00588 (GNH96_10545), as in step 7 of module M00532.

Further reactions
Acetyl-CoA => Malonyl-CoA. ATP + Acetyl-CoA + HCO3- <=> ADP + Orthophosphate + Malonyl-CoA (R00742, EC 6.4.1.2). Catalysed by acetyl-CoA carboxylase, biotin carboxylase subunit: accC (GNH96_12770); acetyl-CoA carboxylase carboxyl transferase subunit alpha: GNH96_09655; acetyl-CoA carboxylase carboxyl transferase subunit beta: GNH96_05460; acetyl-CoA carboxylase biotin carboxyl carrier protein: GNH96_12775.
Propanoyl-CoA <=> L-erythro-3-Methylmalyl-CoA. Propanoyl-CoA + Glyoxylate <=> L-erythro-3-Methylmalyl-CoA (R00934, EC 4.1.3.24). Catalysed by malyl-CoA/(S)-citramalyl-CoA lyase: GNH96_10430.
(3S)-Citramalyl-CoA <=> Acetyl-CoA + Pyruvate (R00237, EC 4.1.3.25). Catalysed by malyl-CoA/(S)-citramalyl-CoA lyase: GNH96_10430.
Pyruvate => Phosphoenolpyruvate. ATP + Pyruvate + Orthophosphate <=> AMP + Phosphoenolpyruvate + Diphosphate (R00206, EC 2.7.9.1). Catalysed by pyruvate, orthophosphate dikinase: GNH96_03095.
(S)-Malate <=> Pyruvate. (S)-Malate + NAD+ <=> Pyruvate + CO2 + NADH + H+ (R00214, EC 1.1.1.38). Catalysed by malate dehydrogenase (oxaloacetate-decarboxylating): maeA (GNH96_10090).
CO2 <=> Formylmethanofuran. Formylmethanofuran + 2 Oxidized ferredoxin + H2O <=> Methanofuran + 2 Reduced ferredoxin + CO2 + 2 H+ (R03015, EC 1.2.7.12). Catalysed by formylmethanofuran dehydrogenase subunit A: GNH96_03550; formylmethanofuran dehydrogenase subunit B: GNH96_03545; formylmethanofuran dehydrogenase subunit C: GNH96_03560.
Formylmethanofuran => 5-Formyl-5,6,7,8-tetrahydromethanopterin. Formylmethanofuran + 5,6,7,8-Tetrahydromethanopterin <=> Methanofuran + 5-Formyl-5,6,7,8-tetrahydromethanopterin (R03390, EC 2.3.1.101). Catalysed by formylmethanofuran--tetrahydromethanopterin N-formyltransferase: fhcD (GNH96_03555).
5-Formyl-5,6,7,8-tetrahydromethanopterin <=> 5,10-Methenyltetrahydromethanopterin. 5,10-Methenyltetrahydromethanopterin + H2O <=> 5-Formyl-5,6,7,8-tetrahydromethanopterin + H+ (R03464, EC 3.5.4.27). Catalysed by methenyltetrahydromethanopterin cyclohydrolase: mch (GNH96_03530).
Acetate => Acetyl-CoA. ATP + Acetate + CoA <=> AMP + Diphosphate + Acetyl-CoA (R00235, EC 6.2.1.1). Catalysed by acetyl-CoA synthetase: acs (GNH96_06930).
Formate + Tetrahydrofolate => 10-Formyltetrahydrofolate. Tetrahydrofolate + Formate + ATP <=> ADP + Orthophosphate + 10-Formyltetrahydrofolate (R00943, EC 6.3.4.3). Catalysed by formate--tetrahydrofolate ligase: GNH96_09020.
10-Formyltetrahydrofolate => 5,10-Methenyltetrahydrofolate. 5,10-Methenyltetrahydrofolate + H2O <=> 10-Formyltetrahydrofolate + H+ (R01655, EC 3.5.4.9). Catalysed by methenyltetrahydrofolate cyclohydrolase: GNH96_13775.
5,10-Methylenetetrahydrofolate => 5-Methyltetrahydrofolate. 5-Methyltetrahydrofolate + NAD+ <=> 5,10-Methylenetetrahydrofolate + NADH + H+ (R07168, EC 1.5.1.54). Catalysed by methylenetetrahydrofolate reductase (NADH): metF (GNH96_01110).
D-Ribose 5-phosphate <=> 5-Phospho-alpha-D-ribose 1-diphosphate. ATP + D-Ribose 5-phosphate <=> AMP + 5-Phospho-alpha-D-ribose 1-diphosphate (R01049, EC 2.7.6.1). Catalysed by ribose-phosphate pyrophosphokinase: prs (GNH96_10500), GNH96_12715.
2-Oxoglutarate <=> L-Glutamate. L-Glutamate + NADP+ + H2O <=> 2-Oxoglutarate + Ammonia + NADPH + H+ (R00248, EC 1.4.1.3). Catalysed by glutamate dehydrogenase (NAD(P)+): GNH96_12840.
(Z)-But-2-ene-1,2,3-tricarboxylate <=> (2S,3R)-3-Hydroxybutane-1,2,3-tricarboxylate. (2S,3R)-3-Hydroxybutane-1,2,3-tricarboxylate <=> (Z)-But-2-ene-1,2,3-tricarboxylate + H2O (R04425, EC 4.2.1.99). Catalysed by aconitate hydratase 2 / 2-methylisocitrate dehydratase: acnB.
2-Oxoglutarate => Succinyl-CoA. 2-Oxoglutarate + CoA + NAD+ <=> Succinyl-CoA + CO2 + NADH + H+ (R08549, EC 1.2.1.105). Catalysed by 2-oxoglutarate dehydrogenase E1 component: GNH96_08230; dihydrolipoyl dehydrogenase: lpdA; 2-oxoglutarate dehydrogenase E2 component (dihydrolipoamide succinyltransferase): odhB.
alpha-D-Glucose 6-phosphate <=> beta-D-Fructose 6-phosphate (R02740, EC 5.3.1.9). Catalysed by glucose-6-phosphate isomerase: GNH96_09860.
L-Serine => Ammonia + Pyruvate. L-Serine <=> Pyruvate + Ammonia (R00220, EC 4.3.1.19). Catalysed by threonine dehydratase: ilvA (GNH96_01590).
Formylmethanofuran => Formate. Formylmethanofuran + H2O <=> Formate + Methanofuran (R08060, EC 1.2.7.12). Catalysed by formylmethanofuran dehydrogenase subunit A: GNH96_03550; formylmethanofuran dehydrogenase subunit B: GNH96_03545; formylmethanofuran dehydrogenase subunit C: GNH96_03560.
Formate => CO2. Formate + NAD+ <=> H+ + CO2 + NADH (R00519, EC 1.17.1.9). Catalysed by formate dehydrogenase major subunit: GNH96_11425, fdnG (GNH96_11895); formate dehydrogenase iron-sulfur subunit: GNH96_11420, fdxH (GNH96_11910); formate dehydrogenase subunit delta: GNH96_11435; formate dehydrogenase subunit gamma: GNH96_11415, GNH96_11915.
5,10-Methylenetetrahydromethanopterin => 5,10-Methenyltetrahydromethanopterin. 5,10-Methylenetetrahydromethanopterin + NADP+ <=> 5,10-Methenyltetrahydromethanopterin + NADPH (R08059, EC 1.5.1.-). Catalysed by methylene-tetrahydromethanopterin dehydrogenase: GNH96_03100, GNH96_03105.
Formaldehyde => 5,10-Methylenetetrahydromethanopterin. 5,6,7,8-Tetrahydromethanopterin + Formaldehyde <=> 5,10-Methylenetetrahydromethanopterin + H2O (R08058, EC 4.2.1.147). Catalysed by 5,6,7,8-tetrahydromethanopterin hydro-lyase: fae (GNH96_00505), fae (GNH96_03515).

Modules complete in this genome
Serine biosynthesis, glycerate-3P => serine (M00020)
Cysteine biosynthesis, serine => cysteine (M00021)
Formaldehyde assimilation, ribulose monophosphate pathway (M00345)
Citrate cycle, first carbon oxidation, oxaloacetate => 2-oxoglutarate (M00010)
Citrate cycle, second carbon oxidation, 2-oxoglutarate => oxaloacetate (M00011)
Glycolysis, core module involving three-carbon compounds (M00002)
Pentose phosphate pathway (Pentose phosphate cycle) (M00004)
PRPP biosynthesis, ribose-5P => PRPP (M00005)
Pentose phosphate pathway, oxidative phase, glucose-6P => ribulose-5P (M00006)
Glycolysis (Embden-Meyerhof pathway), glucose => pyruvate (M00001)
Pentose phosphate pathway, non-oxidative phase, fructose-6P => ribose-5P (M00007)
Entner-Doudoroff pathway, glucose-6P => glyceraldehyde-3P + pyruvate (M00008)
Citrate cycle (TCA cycle, Krebs cycle) (M00009)
Glycine cleavage system (M00621)
Phosphate acetyltransferase-acetate kinase pathway, acetyl-CoA => acetate (M00579)
Pentose phosphate pathway, archaea, fructose-6P => ribose-5P (M00580)
Methane oxidation, methanotroph, methane => formaldehyde (M00174)
Pyruvate oxidation, pyruvate => acetyl-CoA (M00307)
